Pathway: Sulfur relay system - Arthrobacter sp. FB24
KEGG pathway art04122
Organism: Arthrobacter sp. FB24 (Prokaryotes > Bacteria > Actinomycetota > Arthrobacter)
Projected from a reference pathway through KEGG orthologs, so not all of it need apply to this organism.
Class: Genetic Information Processing > Folding, sorting and degradation

## Interactions and regulation (reference wiring, genes placed by orthology)
- Key: -> activation, -| inhibition, => induced expression, =| repressed expression, --- binding, -+- dissociation, ..> indirect effect, -/- lost interaction, ... state change.
- Arth_2557 [iscS]/Arth_2729 [iscS] -> Arth_1666 [TST]/Arth_2635 [TST]
- Arth_1439 [moaD]/Arth_4090 [moaD] --- Arth_2774 [moeZR]
- Arth_1439 [moaD]/Arth_4090 [moaD] -> Arth_1447 [MOCS2B]
- Arth_2557 [iscS]/Arth_2729 [iscS] -> Arth_2774 [moeZR]

## Genes
- Arth_2557: aminotransferase, class V [K04487; EC 2.8.1.7]
- Arth_2729: aminotransferase, class V [K04487; EC 2.8.1.7]
- Arth_1666: Thiosulfate sulfurtransferase [K01011; EC 2.8.1.1, 2.8.1.2]
- Arth_2635: 3-mercaptopyruvate sulfurtransferase [K01011; EC 2.8.1.1, 2.8.1.2]
- Arth_2727: tRNA (5-methylaminomethyl-2-thiouridylate)-methyltransferase [K00566; EC 2.8.1.13]
- Arth_1447: molybdopterin synthase subunit MoaE [K03635; EC 2.8.1.12]
- Arth_1440: GTP cyclohydrolase subunit MoaA [K03639; EC 4.1.99.22]
- Arth_1439: thiamineS protein [K03636]
- Arth_4090: molybdopterin synthase subunit MoaD [K03636]
- Arth_2774: UBA/THIF-type NAD/FAD binding protein [K21147; EC 2.7.7.80, 2.7.7.-, 2.8.1.11, 2.8.1.-]
- Arth_1445: GTP cyclohydrolase subunit MoaC [K03637; EC 4.6.1.17]
- Arth_2780: thiamine biosynthesis protein ThiS [K03154]
